Organism: Bos taurus
Category: Metabolite Pathway / Metabolic
Propagated by homology from SMP0035154

Summary:
A triglyceride (TG, triacylglycerol, TAG, or triacylglyceride) is an ester derived from glycerol and three fatty acids. Triglycerides are the main constituents of body fat in humans and other animals, as well as vegetable fat. They are also present in the blood to enable the bidirectional transference of adipose fat and blood glucose from the liver, and are a major component of human skin oils. (Wikipedia) De novo biosynthesis of triglycerides is also known as the phosphatidic acid pathway, and it is mainly associated with the liver and adipose tissue. All membrane-localized enzymes are coloured dark green in the image. First, dihydroxyacetone phosphate (or glycerone phosphate) from glycolysis is used by the cytosolic enzyme glycerol-3-phosphate dehydrogenase [NAD(+)] to synthesize sn-glycerol 3-phosphate. Second, the mitochondrial outer membrane enzyme glycerol-3-phosphate acyltransferase esterifies an acyl-group to the sn-1 position of sn-glycerol 3-phosphate to form 1-acyl-sn-glycerol 3-phosphate (lysophosphatidic acid or LPA). The next three steps are localized to the endoplasmic reticulum membrane. The enzyme 1-acyl-sn-glycerol-3-phosphate acyltransferase converts LPA into phosphatidic acid (1,2-diacyl-sn-glycerol 3-phosphate) by esterifying an acyl-group to the sn-2 position of the glycerol backbone. Next, magnesium-dependent phosphatidate phosphatase catalyzes the conversion of phosphatidic acid into diacylglycerol. Last, the enzyme diacylglycerol O-acyltransferase synthesizes triacylglycerol from diacylglycerol and a fatty acyl-CoA.

Reactions among these elements:
1. Dihydroxyacetone phosphate + NADH => Glycerol 3-phosphate + NAD; catalysed by Glycerol-3-phosphate dehydrogenase [NAD(+)], cytoplasmic (GPD1)
2. Dihomo-γ-Linolenoyl-CoA + Glycerol 3-phosphate => Coenzyme A + LysoPA(20:3(8Z,11Z,14Z)/0:0); catalysed by Glycerol-3-phosphate acyltransferase (GNPAT)
3. LysoPA(20:3(8Z,11Z,14Z)/0:0) + Eicosapentaenoyl-CoA => Coenzyme A + PA(20:3(8Z,11Z,14Z)/20:5(5Z,8Z,11Z,14Z,17Z)); catalysed by 1-Acyl-sn-glycerol-3-phosphate acyltransferase (AGPAT1)
4. PA(20:3(8Z,11Z,14Z)/20:5(5Z,8Z,11Z,14Z,17Z)) + Water => DG(20:3(8Z,11Z,14Z)/20:5(5Z,8Z,11Z,14Z,17Z)/0:0) + Phosphate; catalysed by Phosphatidate phosphatase
5. DG(20:3(8Z,11Z,14Z)/20:5(5Z,8Z,11Z,14Z,17Z)/0:0) + Stearidonoyl-CoA => TG(20:3(8Z,11Z,14Z)/20:5(5Z,8Z,11Z,14Z,17Z)/18:4(6Z,9Z,12Z,15Z)) + Coenzyme A; catalysed by Diacylglycerol O-acyltransferase

Proteins:
Glycerol-3-phosphate dehydrogenase [NAD(+)], cytoplasmic (GPD1, Q5EA88)

Metabolites:
Coenzyme A; DG(20:3(8Z,11Z,14Z)/20:5(5Z,8Z,11Z,14Z,17Z)/0:0); Dihomo-γ-Linolenoyl-CoA; Dihydroxyacetone phosphate; Eicosapentaenoyl-CoA; Glycerol 3-phosphate; Hydrogen Ion; LysoPA(20:3(8Z,11Z,14Z)/0:0); NAD; NADH; PA(20:3(8Z,11Z,14Z)/20:5(5Z,8Z,11Z,14Z,17Z)); Phosphate; Stearidonoyl-CoA; TG(20:3(8Z,11Z,14Z)/20:5(5Z,8Z,11Z,14Z,17Z)/18:4(6Z,9Z,12Z,15Z)); Water

References:
PMID 16305752, PMID 16276094, PMID 11860120, PMID 19393038, PMID 11827942, PMID 12077321

Pathway: De Novo Triacylglycerol Biosynthesis TG(20:3(8Z,11Z,14Z)/20:5(5Z,8Z,11Z,14Z,17Z)/18:4(6Z,9Z,12Z,15Z)) (SMP0160694, PW162363)